33025.13 (emmamglass/ProbioticsAndWomensHealth): Vitamin B6 metabolism
Organism: Phascolarctobacterium faecium
5 reactions and 3 genes.
The model file names no subsystems; reactions are grouped by the subsystem or pathway that their identifiers have in BiGG, VMH, KEGG or MetaCyc, so a group may be only a fragment of its pathway.
Identifiers like pfac:PFJ30894_01822 are KEGG genes, often of other species, which seem to stand in for this genome's matching genes.

- 4-(Phosphonooxy)-threonine + H2O -> 4-Hydroxy-L-threonine + Phosphate in the cytosol. O-Phospho-4-hydroxy-L-threonine phospho-lyase (adding water) (EC 4.2.3.1), encoded by pfac:PFJ30894_01822.
- 4-(Phosphonooxy)-threonine + 2-Oxoglutarate <-> 2-Oxo-3-hydroxy-4-phosphobutanoate + L-Glutamate in the cytosol. O-Phospho-4-hydroxy-L-threonine:2-oxoglutarate aminotransferase (EC 2.6.1.52), encoded by pfac:PFJ30894_02192.
- Pyridoxal + ATP <-> Pyridoxal phosphate + ADP + H+ in the cytosol. Rxnbwi-11.D (EC 2.7.1.35), encoded by pfac:PFJ30894_00174.
- Pyridoxol + ATP <-> Pyridoxine phosphate + ADP + H+ in the cytosol. 2.7.1.35 (Plastidal) (EC 2.7.1.-), encoded by pfac:PFJ30894_00174.
- PM + ATP <-> Pyridoxamine phosphate + ADP + H+ in the cytosol. 2.7.1.35 (Plastidal), encoded by pfac:PFJ30894_00174.

Genes: pfac:PFJ30894_01822, pfac:PFJ30894_02192, pfac:PFJ30894_00174